# Metabolic pathways - Paracoccus tegillarcae (part 2 of 8)
KEGG pathway paro01100
Organism: Paracoccus tegillarcae (Prokaryotes > Bacteria > Alphaproteobacteria > Paracoccus)
Projected from a reference pathway through KEGG orthologs, so not all of it need apply to this organism.

## Lysine biosynthesis, succinyl-DAP pathway, aspartate => lysine (module M00016, complete in this genome)
(4) (2S,4S)-4-Hydroxy-2,3,4,5-tetrahydrodipicolinate <=> 2,3,4,5-Tetrahydrodipicolinate. 2,3,4,5-Tetrahydrodipicolinate + NAD+ + H2O <=> (2S,4S)-4-Hydroxy-2,3,4,5-tetrahydrodipicolinate + NADH + H+ (R04198, EC 1.17.1.8). Catalysed by 4-hydroxy-tetrahydrodipicolinate reductase: CUV01_07335. Alternatively: 2,3,4,5-Tetrahydrodipicolinate + NADP+ + H2O <=> (2S,4S)-4-Hydroxy-2,3,4,5-tetrahydrodipicolinate + NADPH + H+ (R04199, EC 1.17.1.8). Catalysed by 4-hydroxy-tetrahydrodipicolinate reductase: CUV01_07335.
(5) 2,3,4,5-Tetrahydrodipicolinate <=> N-Succinyl-2-L-amino-6-oxoheptanedioate. Succinyl-CoA + 2,3,4,5-Tetrahydrodipicolinate + H2O <=> CoA + N-Succinyl-2-L-amino-6-oxoheptanedioate (R04365, EC 2.3.1.117). Catalysed by 2,3,4,5-tetrahydropyridine-2,6-dicarboxylate N-succinyltransferase: dapD (CUV01_08255).
(6) N-Succinyl-2-L-amino-6-oxoheptanedioate <=> N-Succinyl-LL-2,6-diaminoheptanedioate. N-Succinyl-LL-2,6-diaminoheptanedioate + 2-Oxoglutarate <=> N-Succinyl-2-L-amino-6-oxoheptanedioate + L-Glutamate (R04475, EC 2.6.1.17). Catalysed by acetylornithine/N-succinyldiaminopimelate aminotransferase: CUV01_02890.
(7) N-Succinyl-LL-2,6-diaminoheptanedioate <=> LL-2,6-Diaminoheptanedioate. N-Succinyl-LL-2,6-diaminoheptanedioate + H2O <=> Succinate + LL-2,6-Diaminoheptanedioate (R02734, EC 3.5.1.18). Catalysed by succinyl-diaminopimelate desuccinylase: CUV01_02970, CUV01_04630.
(8) LL-2,6-Diaminoheptanedioate <=> meso-2,6-Diaminoheptanedioate (R02735, EC 5.1.1.7). Catalysed by diaminopimelate epimerase: CUV01_10425.
(9) meso-2,6-Diaminoheptanedioate <=> L-Lysine. meso-2,6-Diaminoheptanedioate <=> L-Lysine + CO2 (R00451, EC 4.1.1.20). Catalysed by diaminopimelate decarboxylase: CUV01_01690, CUV01_01695, lysA (CUV01_09425).

## Cobalamin biosynthesis, cobyrinate a,c-diamide => cobalamin (module M00122, complete in this genome)
(1) Cob(II)yrinate a,c diamide <=> Adenosyl cobyrinate a,c diamide. 2 ATP + 2 Cob(II)yrinate a,c diamide + [Reduced NADPH---hemoprotein reductase] <=> 2 Triphosphate + 2 Adenosyl cobyrinate a,c diamide + [Oxidized NADPH---hemoprotein reductase] (R12184, EC 2.5.1.17). Catalysed by cob(I)alamin adenosyltransferase: CUV01_02800; cob(I)alamin adenosyltransferase: cobO (CUV01_01880).
(2) Adenosyl cobyrinate a,c diamide <=> Adenosyl cobyrinate hexaamide. Adenosyl cobyrinate a,c diamide + 4 L-Glutamine + 4 ATP + 4 H2O <=> Adenosyl cobyrinate hexaamide + 4 L-Glutamate + 4 Orthophosphate + 4 ADP (R05225, EC 6.3.5.10). Catalysed by adenosylcobyric acid synthase: CUV01_11375.
(3) Adenosyl cobyrinate hexaamide <=> Adenosyl cobinamide. ATP + Adenosyl cobyrinate hexaamide + (R)-1-Aminopropan-2-ol <=> ADP + Orthophosphate + Adenosyl cobinamide (R07302, EC 6.3.1.10). Catalysed by cobalamin biosynthesis protein CobC: CUV01_11380; adenosylcobinamide-phosphate synthase: cobD (CUV01_01685).
(4) Adenosyl cobinamide <=> Adenosyl cobinamide phosphate. Adenosyl cobinamide + ATP <=> Adenosyl cobinamide phosphate + ADP (R05221, EC 2.7.1.156). Catalysed by adenosylcobinamide kinase / adenosylcobinamide-phosphate guanylyltransferase: CUV01_16585. Alternatively: Adenosyl cobinamide + GTP <=> Adenosyl cobinamide phosphate + GDP (R06558, EC 2.7.1.156). Catalysed by adenosylcobinamide kinase / adenosylcobinamide-phosphate guanylyltransferase: CUV01_16585.
* Alternative to steps 3-4: Adenosyl cobyrinate hexaamide <=> Adenosyl cobinamide phosphate. Adenosyl cobyrinate hexaamide + D-1-Aminopropan-2-ol O-phosphate + ATP <=> Adenosyl cobinamide phosphate + ADP + Orthophosphate (R06529, EC 6.3.1.10). Catalysed by cobalamin biosynthesis protein CobC: CUV01_11380; adenosylcobinamide-phosphate synthase: cobD.
(5) Adenosyl cobinamide phosphate <=> Adenosine-GDP-cobinamide. Adenosyl cobinamide phosphate + GTP <=> Adenosine-GDP-cobinamide + Diphosphate (R05222, EC 2.7.7.62). Catalysed by adenosylcobinamide kinase / adenosylcobinamide-phosphate guanylyltransferase: CUV01_16585.
(6) New starting compound: Dimethylbenzimidazole <=> N1-(5-Phospho-alpha-D-ribosyl)-5,6-dimethylbenzimidazole. Nicotinate D-ribonucleotide + Dimethylbenzimidazole <=> Nicotinate + N1-(5-Phospho-alpha-D-ribosyl)-5,6-dimethylbenzimidazole + H+ (R04148, EC 2.4.2.21). Catalysed by nicotinate-nucleotide--dimethylbenzimidazole phosphoribosyltransferase: cobT (CUV01_16580).
(7) N1-(5-Phospho-alpha-D-ribosyl)-5,6-dimethylbenzimidazole <=> alpha-Ribazole. N1-(5-Phospho-alpha-D-ribosyl)-5,6-dimethylbenzimidazole + H2O <=> alpha-Ribazole + Orthophosphate (R04594, EC 3.1.3.73). Catalysed by alpha-ribazole phosphatase: CUV01_01680.
(8) Adenosine-GDP-cobinamide + alpha-Ribazole <=> Cobamide coenzyme. Cobamide coenzyme + GMP <=> Adenosine-GDP-cobinamide + alpha-Ribazole (R05223, EC 2.7.8.26). Catalysed by adenosylcobinamide-GDP ribazoletransferase: cobS (CUV01_16575).

## Gluconeogenesis, oxaloacetate => fructose-6P (module M00003, complete in this genome)
(1) Oxaloacetate <=> Phosphoenolpyruvate. ATP + Oxaloacetate <=> ADP + Phosphoenolpyruvate + CO2 (R00341, EC 4.1.1.49). Catalysed by phosphoenolpyruvate carboxykinase (ATP): CUV01_02860.
(2) Phosphoenolpyruvate <=> 2-Phospho-D-glycerate. Reaction R00658 (CUV01_16550), as in step 9 of module M00001.
(3) 2-Phospho-D-glycerate <=> 3-Phospho-D-glycerate. Reaction R01518 (CUV01_08665), as in step 8 of module M00001.
(4) 3-Phospho-D-glycerate <=> 3-Phospho-D-glyceroyl phosphate. Reaction R01512 (pgk), as in step 7 of module M00001.
(5) 3-Phospho-D-glyceroyl phosphate <=> D-Glyceraldehyde 3-phosphate. Reaction R01061 (gap), as in step 6 of module M00001.
(6) D-Glyceraldehyde 3-phosphate <=> Glycerone phosphate. Reaction R01015 (CUV01_13705), as in step 5 of module M00001.
(7) Glycerone phosphate + D-Glyceraldehyde 3-phosphate <=> D-Fructose 1,6-bisphosphate. Reaction R01068 (CUV01_17810), as in step 4 of module M00001.
(8) D-Fructose 1,6-bisphosphate <=> D-Fructose 6-phosphate. D-Fructose 1,6-bisphosphate + H2O <=> D-Fructose 6-phosphate + Orthophosphate (R00762, EC 3.1.3.11). Catalysed by fructose-1,6-bisphosphatase II / sedoheptulose-1,7-bisphosphatase: glpX (CUV01_14070).

## Shikimate pathway, phosphoenolpyruvate + erythrose-4P => chorismate (module M00022, complete in this genome)
(1) Phosphoenolpyruvate + D-Erythrose 4-phosphate <=> 2-Dehydro-3-deoxy-D-arabino-heptonate 7-phosphate. Phosphoenolpyruvate + D-Erythrose 4-phosphate + H2O <=> 2-Dehydro-3-deoxy-D-arabino-heptonate 7-phosphate + Orthophosphate (R01826, EC 2.5.1.54). Catalysed by 3-deoxy-7-phosphoheptulonate synthase: CUV01_08175.
(2) 2-Dehydro-3-deoxy-D-arabino-heptonate 7-phosphate <=> 3-Dehydroquinate. 2-Dehydro-3-deoxy-D-arabino-heptonate 7-phosphate <=> 3-Dehydroquinate + Orthophosphate (R03083, EC 4.2.3.4). Catalysed by 3-dehydroquinate synthase: CUV01_11975.
(3) 3-Dehydroquinate <=> 3-Dehydroshikimate. 3-Dehydroquinate <=> 3-Dehydroshikimate + H2O (R03084, EC 4.2.1.10). Catalysed by 3-dehydroquinate dehydratase II: CUV01_06295, aroQ (CUV01_10995).
(4) 3-Dehydroshikimate <=> Shikimate. Shikimate + NADP+ <=> 3-Dehydroshikimate + NADPH + H+ (R02413, EC 1.1.1.25). Catalysed by shikimate dehydrogenase: CUV01_07425.
(5) Shikimate <=> Shikimate 3-phosphate. ATP + Shikimate <=> ADP + Shikimate 3-phosphate (R02412, EC 2.7.1.71). Catalysed by shikimate kinase: CUV01_11970.
(6) Shikimate 3-phosphate <=> 5-O-(1-Carboxyvinyl)-3-phosphoshikimate. Phosphoenolpyruvate + Shikimate 3-phosphate <=> Orthophosphate + 5-O-(1-Carboxyvinyl)-3-phosphoshikimate (R03460, EC 2.5.1.19). Catalysed by 3-phosphoshikimate 1-carboxyvinyltransferase: aroA (CUV01_14930).
(7) 5-O-(1-Carboxyvinyl)-3-phosphoshikimate <=> Chorismate. 5-O-(1-Carboxyvinyl)-3-phosphoshikimate <=> Chorismate + Orthophosphate (R01714, EC 4.2.3.5). Catalysed by chorismate synthase: CUV01_08905.

## NAD biosynthesis, aspartate => quinolinate => NAD (module M00115, complete in this genome)
(1) L-Aspartate <=> Iminoaspartate. L-Aspartate + Oxygen <=> Iminoaspartate + Hydrogen peroxide (R00481, EC 1.4.3.16). Catalysed by L-aspartate oxidase: CUV01_12375. Alternatively: L-Aspartate + NAD+ <=> Iminoaspartate + NADH + H+ (R07410, EC 1.4.1.21, 1.4.1.29). Catalysed by aspartate dehydrogenase: CUV01_02420; iminosuccinate reductase: CUV01_11730. Alternatively: L-Aspartate + NADP+ <=> Iminoaspartate + NADPH + H+ (R07407, EC 1.4.1.21). Catalysed by aspartate dehydrogenase: CUV01_02420.
(2) Iminoaspartate <=> Quinolinate. Quinolinate + 2 H2O + Orthophosphate <=> Iminoaspartate + Glycerone phosphate (R04292, EC 2.5.1.72). Catalysed by quinolinate synthase: CUV01_12380.
(3) Quinolinate <=> Nicotinate D-ribonucleotide. Nicotinate D-ribonucleotide + Diphosphate + CO2 <=> Quinolinate + 5-Phospho-alpha-D-ribose 1-diphosphate (R03348, EC 2.4.2.19). Catalysed by nicotinate-nucleotide pyrophosphorylase (carboxylating): CUV01_12370.
(4) Nicotinate D-ribonucleotide <=> Deamino-NAD+. ATP + Nicotinate D-ribonucleotide <=> Diphosphate + Deamino-NAD+ (R03005, EC 2.7.7.18). Catalysed by nicotinate-nucleotide adenylyltransferase: CUV01_12695.
(5) Deamino-NAD+ <=> NAD+. ATP + Deamino-NAD+ + Ammonia <=> AMP + Diphosphate + NAD+ (R00189, EC 6.3.1.5). Catalysed by NAD+ synthase: CUV01_05340.

## UDP-MurNAc biosynthesis, Fru-6P => UDP-MurNAc (module M00995, complete in this genome)
(1) D-Fructose 6-phosphate <=> D-Glucosamine 6-phosphate. L-Glutamine + D-Fructose 6-phosphate <=> L-Glutamate + D-Glucosamine 6-phosphate (R00768, EC 2.6.1.16). Catalysed by glutamine---fructose-6-phosphate transaminase (isomerizing): glmS (CUV01_00900), CUV01_01985.
(2) D-Glucosamine 6-phosphate <=> alpha-D-Glucosamine 1-phosphate. alpha-D-Glucosamine 1-phosphate <=> D-Glucosamine 6-phosphate (R02060, EC 5.4.2.10). Catalysed by phosphoglucosamine mutase: CUV01_17855.
(3) alpha-D-Glucosamine 1-phosphate <=> N-Acetyl-alpha-D-glucosamine 1-phosphate. Acetyl-CoA + alpha-D-Glucosamine 1-phosphate <=> CoA + N-Acetyl-alpha-D-glucosamine 1-phosphate (R05332, EC 2.3.1.157). Catalysed by bifunctional UDP-N-acetylglucosamine pyrophosphorylase / glucosamine-1-phosphate N-acetyltransferase: glmU (CUV01_00895).
(4) N-Acetyl-alpha-D-glucosamine 1-phosphate <=> UDP-N-acetyl-alpha-D-glucosamine. UTP + N-Acetyl-alpha-D-glucosamine 1-phosphate <=> Diphosphate + UDP-N-acetyl-alpha-D-glucosamine (R00416, EC 2.7.7.23). Catalysed by bifunctional UDP-N-acetylglucosamine pyrophosphorylase / glucosamine-1-phosphate N-acetyltransferase: glmU.
(5) UDP-N-acetyl-alpha-D-glucosamine <=> UDP-N-acetyl-3-(1-carboxyvinyl)-D-glucosamine. Phosphoenolpyruvate + UDP-N-acetyl-alpha-D-glucosamine <=> UDP-N-acetyl-3-(1-carboxyvinyl)-D-glucosamine + Orthophosphate (R00660, EC 2.5.1.7). Catalysed by UDP-N-acetylglucosamine 1-carboxyvinyltransferase: murA (CUV01_14295).
(6) UDP-N-acetyl-3-(1-carboxyvinyl)-D-glucosamine <=> UDP-N-acetylmuramate. UDP-N-acetylmuramate + NAD+ <=> UDP-N-acetyl-3-(1-carboxyvinyl)-D-glucosamine + NADH + H+ (R03191, EC 1.3.1.98). Catalysed by UDP-N-acetylmuramate dehydrogenase: CUV01_11735. Alternatively: UDP-N-acetylmuramate + NADP+ <=> UDP-N-acetyl-3-(1-carboxyvinyl)-D-glucosamine + NADPH + H+ (R03192, EC 1.3.1.98). Catalysed by UDP-N-acetylmuramate dehydrogenase: CUV01_11735.

## Tryptophan biosynthesis, chorismate => tryptophan (module M00023, complete in this genome)
(1) Chorismate <=> Anthranilate. Chorismate + Ammonia <=> Anthranilate + Pyruvate + H2O (R00985, EC 4.1.3.27). Catalysed by anthranilate synthase component I: CUV01_13600; anthranilate synthase component II: CUV01_13580. Alternatively: Chorismate + L-Glutamine <=> Anthranilate + Pyruvate + L-Glutamate (R00986, EC 4.1.3.27). Catalysed by anthranilate synthase component I: CUV01_13600; anthranilate synthase component II: CUV01_13580.
(2) Anthranilate <=> N-(5-Phospho-D-ribosyl)anthranilate. N-(5-Phospho-D-ribosyl)anthranilate + Diphosphate <=> Anthranilate + 5-Phospho-alpha-D-ribose 1-diphosphate (R01073, EC 2.4.2.18). Catalysed by anthranilate phosphoribosyltransferase: trpD (CUV01_13575).
(3) N-(5-Phospho-D-ribosyl)anthranilate <=> 1-(2-Carboxyphenylamino)-1-deoxy-D-ribulose 5-phosphate (R03509, EC 5.3.1.24). Catalysed by phosphoribosylanthranilate isomerase: CUV01_15530.
(4) 1-(2-Carboxyphenylamino)-1-deoxy-D-ribulose 5-phosphate <=> Indoleglycerol phosphate. 1-(2-Carboxyphenylamino)-1-deoxy-D-ribulose 5-phosphate <=> Indoleglycerol phosphate + CO2 + H2O (R03508, EC 4.1.1.48). Catalysed by indole-3-glycerol phosphate synthase: CUV01_13565.
(5) Indoleglycerol phosphate <=> L-Tryptophan. L-Serine + Indoleglycerol phosphate <=> L-Tryptophan + D-Glyceraldehyde 3-phosphate + H2O (R02722, EC 4.2.1.20). Catalysed by tryptophan synthase alpha chain: CUV01_15375; tryptophan synthase beta chain: trpB (CUV01_15545).

## Pyrimidine degradation, uracil => beta-alanine, thymine => 3-aminoisobutanoate (module M00046, complete in this genome)
(1) Uracil <=> 5,6-Dihydrouracil. 5,6-Dihydrouracil + NAD+ <=> Uracil + NADH + H+ (R00977, EC 1.3.1.1). Catalysed by dihydropyrimidine dehydrogenase (NAD+) subunit PreT: CUV01_16845; dihydropyrimidine dehydrogenase (NAD+) subunit PreA: CUV01_16855.
(2) 5,6-Dihydrouracil <=> 3-Ureidopropionate. 5,6-Dihydrouracil + H2O <=> 3-Ureidopropionate (R02269, EC 3.5.2.2). Catalysed by dihydropyrimidinase: hydA (CUV01_16725).
(3) 3-Ureidopropionate <=> beta-Alanine. 3-Ureidopropionate + H2O <=> beta-Alanine + CO2 + Ammonia (R00905, EC 3.5.1.6). Catalysed by beta-ureidopropionase / N-carbamoyl-L-amino-acid hydrolase: CUV01_16720.
(4) New starting compound: Thymine <=> (R)-5,6-Dihydrothymine. (R)-5,6-Dihydrothymine + NAD+ <=> Thymine + NADH + H+ (R11026, EC 1.3.1.1). Catalysed by dihydropyrimidine dehydrogenase (NAD+) subunit PreT: CUV01_16845; dihydropyrimidine dehydrogenase (NAD+) subunit PreA: CUV01_16855.
(5) (R)-5,6-Dihydrothymine <=> (R)-3-Ureidoisobutyrate. (R)-5,6-Dihydrothymine + H2O <=> (R)-3-Ureidoisobutyrate (R03055, EC 3.5.2.2). Catalysed by dihydropyrimidinase: hydA.
(6) (R)-3-Ureidoisobutyrate <=> (R)-3-Amino-2-methylpropanoate. (R)-3-Ureidoisobutyrate + H2O <=> (R)-3-Amino-2-methylpropanoate + CO2 + Ammonia (R04666, EC 3.5.1.6). Catalysed by beta-ureidopropionase / N-carbamoyl-L-amino-acid hydrolase: CUV01_16720.

## Adenine ribonucleotide degradation, AMP => Urate (module M00958, complete in this genome)
(1) AMP <=> IMP. Reaction R00181. No gene is listed for this step.
(2) IMP <=> Inosine. IMP + H2O <=> Inosine + Orthophosphate (R01126, EC 3.1.3.5). Catalysed by 5'/3'-nucleotidase: CUV01_03380; 5'-nucleotidase / UDP-sugar diphosphatase: CUV01_12900.
(3) From the substrate of step 1: AMP <=> Adenosine. AMP + H2O <=> Adenosine + Orthophosphate (R00183, EC 3.1.3.5). Catalysed by 5'/3'-nucleotidase: CUV01_03380; 5'-nucleotidase / UDP-sugar diphosphatase: CUV01_12900.
(4) Adenosine <=> Inosine. Adenosine + H2O <=> Inosine + Ammonia (R01560, EC 3.5.4.4). Catalysed by adenosine deaminase: CUV01_17035; purine-nucleoside/S-methyl-5'-thioadenosine phosphorylase / adenosine deaminase: CUV01_16985.
(5) Inosine <=> Hypoxanthine. Inosine + Orthophosphate <=> Hypoxanthine + alpha-D-Ribose 1-phosphate (R01863, EC 2.4.2.1). Catalysed by purine-nucleoside phosphorylase: CUV01_02705; purine-nucleoside/S-methyl-5'-thioadenosine phosphorylase / adenosine deaminase: CUV01_16985.
(6) Hypoxanthine <=> Xanthine. Hypoxanthine + NAD+ + H2O <=> Xanthine + NADH + H+ (R01768, EC 1.17.1.4). Catalysed by xanthine dehydrogenase YagR molybdenum-binding subunit: CUV01_11030; xanthine dehydrogenase YagS FAD-binding subunit: CUV01_11035; xanthine dehydrogenase small subunit: xdhA (CUV01_17525); xanthine dehydrogenase large subunit: xdhB (CUV01_17520); xanthine dehydrogenase YagT iron-sulfur-binding subunit: CUV01_11040.
(7) Xanthine <=> Urate. Xanthine + NAD+ + H2O <=> Urate + NADH + H+ (R02103, EC 1.17.1.4). Catalysed by xanthine dehydrogenase YagR molybdenum-binding subunit: CUV01_11030; xanthine dehydrogenase YagS FAD-binding subunit: CUV01_11035; xanthine dehydrogenase small subunit: xdhA; xanthine dehydrogenase large subunit: xdhB; xanthine dehydrogenase YagT iron-sulfur-binding subunit: CUV01_11040.

## Ornithine biosynthesis, glutamate => ornithine (module M00028, complete in this genome)
(1) L-Glutamate <=> N-Acetyl-L-glutamate. Acetyl-CoA + L-Glutamate <=> CoA + N-Acetyl-L-glutamate (R00259, EC 2.3.1.1). Catalysed by glutamate N-acetyltransferase / amino-acid N-acetyltransferase: CUV01_09805.
(2) N-Acetyl-L-glutamate <=> N-Acetyl-L-glutamate 5-phosphate. ATP + N-Acetyl-L-glutamate <=> ADP + N-Acetyl-L-glutamate 5-phosphate (R02649, EC 2.7.2.8). Catalysed by acetylglutamate kinase: argB (CUV01_03545).
(3) N-Acetyl-L-glutamate 5-phosphate <=> N-Acetyl-L-glutamate 5-semialdehyde. N-Acetyl-L-glutamate 5-semialdehyde + Orthophosphate + NADP+ <=> N-Acetyl-L-glutamate 5-phosphate + NADPH + H+ (R03443, EC 1.2.1.38). Catalysed by N-acetyl-gamma-glutamyl-phosphate reductase: argC (CUV01_07600).
(4) N-Acetyl-L-glutamate 5-semialdehyde <=> N-Acetylornithine. N-Acetylornithine + 2-Oxoglutarate <=> N-Acetyl-L-glutamate 5-semialdehyde + L-Glutamate (R02283, EC 2.6.1.11). Catalysed by acetylornithine/N-succinyldiaminopimelate aminotransferase: CUV01_02890.
(5) N-Acetylornithine <=> L-Ornithine. N-Acetylornithine + L-Glutamate <=> L-Ornithine + N-Acetyl-L-glutamate (R02282, EC 2.3.1.35). Catalysed by glutamate N-acetyltransferase / amino-acid N-acetyltransferase: CUV01_09805.

## Guanine ribonucleotide biosynthesis, IMP => GDP,GTP (module M00050, complete in this genome)
(1) IMP <=> Xanthosine 5'-phosphate. IMP + NAD+ + H2O <=> Xanthosine 5'-phosphate + NADH + H+ (R01130, EC 1.1.1.205). Catalysed by IMP dehydrogenase: CUV01_17405.
(2) Xanthosine 5'-phosphate <=> GMP. ATP + Xanthosine 5'-phosphate + Ammonia <=> AMP + Diphosphate + GMP (R01230, EC 6.3.5.2). Catalysed by GMP synthase (glutamine-hydrolysing): guaA (CUV01_01240). Alternatively: ATP + Xanthosine 5'-phosphate + L-Glutamine + H2O <=> AMP + Diphosphate + GMP + L-Glutamate (R01231, EC 6.3.5.2). Catalysed by GMP synthase (glutamine-hydrolysing): guaA.
(3) GMP <=> GDP. ATP + GMP <=> ADP + GDP (R00332, EC 2.7.4.8). Catalysed by guanylate kinase: CUV01_13740.
(4) GDP <=> GTP. ATP + GDP <=> ADP + GTP (R00330, EC 2.7.4.6). Catalysed by nucleoside-diphosphate kinase: CUV01_12105.

## Pyrimidine ribonucleotide biosynthesis, UMP => UDP/UTP,CDP/CTP (module M00052, complete in this genome)
(1) UMP <=> UDP. ATP + UMP <=> ADP + UDP (R00158, EC 2.7.4.22). Catalysed by uridylate kinase: CUV01_16090.
(2) UDP <=> UTP. ATP + UDP <=> ADP + UTP (R00156, EC 2.7.4.6). Catalysed by nucleoside-diphosphate kinase: CUV01_12105.
(3) UTP <=> CTP. ATP + UTP + Ammonia <=> ADP + Orthophosphate + CTP (R00571, EC 6.3.4.2). Catalysed by CTP synthase: CUV01_11365. Alternatively: ATP + UTP + L-Glutamine + H2O <=> ADP + Orthophosphate + CTP + L-Glutamate (R00573, EC 6.3.4.2). Catalysed by CTP synthase: CUV01_11365.
(4) CTP <=> CDP. ATP + CDP <=> ADP + CTP (R00570, EC 2.7.4.6). Catalysed by nucleoside-diphosphate kinase: CUV01_12105.

## Ectoine biosynthesis, aspartate => ectoine (module M00033, complete in this genome)
(1) L-Aspartate <=> 4-Phospho-L-aspartate. Reaction R00480 (CUV01_03430, CUV01_03835), as in step 1 of module M00016.
(2) 4-Phospho-L-aspartate <=> L-Aspartate 4-semialdehyde. Reaction R02291 (asd, CUV01_07280), as in step 2 of module M00016.
(3) L-Aspartate 4-semialdehyde <=> L-2,4-Diaminobutanoate. L-Glutamate + L-Aspartate 4-semialdehyde <=> 2-Oxoglutarate + L-2,4-Diaminobutanoate (R06977, EC 2.6.1.76). Catalysed by diaminobutyrate-2-oxoglutarate transaminase: ectB (CUV01_03845); L-2,4-diaminobutyrate transaminase: CUV01_01830.
(4) L-2,4-Diaminobutanoate <=> N(gamma)-Acetyldiaminobutyrate. L-2,4-Diaminobutanoate + Acetyl-CoA <=> N(gamma)-Acetyldiaminobutyrate + CoA (R06978, EC 2.3.1.178). Catalysed by L-2,4-diaminobutyric acid acetyltransferase: ectA (CUV01_03850).
(5) N(gamma)-Acetyldiaminobutyrate <=> Ectoine. N(gamma)-Acetyldiaminobutyrate <=> H2O + Ectoine (R06979, EC 4.2.1.108). Catalysed by L-ectoine synthase: CUV01_03840.

## Glucuronate degradation, glucuronate => pyruvate + glyceraldehyde-3P (module M00061, complete in this genome)
(1) D-Glucuronate <=> D-Fructuronate (R01482, EC 5.3.1.12). Catalysed by glucuronate isomerase: CUV01_13935.
(2) D-Fructuronate <=> D-Mannonate. D-Mannonate + NAD+ <=> D-Fructuronate + NADH + H+ (R02454, EC 1.1.1.57). Catalysed by fructuronate reductase: CUV01_13975.
(3) D-Mannonate <=> 2-Dehydro-3-deoxy-D-gluconate. D-Mannonate <=> 2-Dehydro-3-deoxy-D-gluconate + H2O (R05606, EC 4.2.1.8). Catalysed by mannonate dehydratase: uxuA (CUV01_12040).
(4) 2-Dehydro-3-deoxy-D-gluconate <=> 2-Dehydro-3-deoxy-6-phospho-D-gluconate. ATP + 2-Dehydro-3-deoxy-D-gluconate <=> ADP + 2-Dehydro-3-deoxy-6-phospho-D-gluconate (R01541, EC 2.7.1.45). Catalysed by 2-dehydro-3-deoxygluconokinase: CUV01_16310.
(5) 2-Dehydro-3-deoxy-6-phospho-D-gluconate <=> Pyruvate + D-Glyceraldehyde 3-phosphate. 2-Dehydro-3-deoxy-6-phospho-D-gluconate <=> D-Glyceraldehyde 3-phosphate + Pyruvate (R05605, EC 4.1.2.14). Catalysed by 2-dehydro-3-deoxyphosphogluconate aldolase / (4S)-4-hydroxy-2-oxoglutarate aldolase: CUV01_17620.

## Coenzyme A biosynthesis, pantothenate => CoA (module M00120, complete in this genome)
(1) Pantothenate <=> D-4'-Phosphopantothenate. ATP + Pantothenate <=> ADP + D-4'-Phosphopantothenate (R03018, EC 2.7.1.33). Catalysed by type III pantothenate kinase: CUV01_17990.
(2) D-4'-Phosphopantothenate <=> (R)-4'-Phosphopantothenoyl-L-cysteine. CTP + D-4'-Phosphopantothenate + L-Cysteine <=> CMP + Diphosphate + (R)-4'-Phosphopantothenoyl-L-cysteine (R04231, EC 6.3.2.5). Catalysed by phosphopantothenoylcysteine decarboxylase / phosphopantothenate---cysteine ligase: coaBC (CUV01_02550).
(3) (R)-4'-Phosphopantothenoyl-L-cysteine <=> Pantetheine 4'-phosphate. (R)-4'-Phosphopantothenoyl-L-cysteine <=> Pantetheine 4'-phosphate + CO2 (R03269, EC 4.1.1.36). Catalysed by phosphopantothenoylcysteine decarboxylase / phosphopantothenate---cysteine ligase: coaBC.
(4) Pantetheine 4'-phosphate <=> Dephospho-CoA. ATP + Pantetheine 4'-phosphate <=> Diphosphate + Dephospho-CoA (R03035, EC 2.7.7.3). Catalysed by pantetheine-phosphate adenylyltransferase: CUV01_11820.
(5) Dephospho-CoA <=> CoA. ATP + Dephospho-CoA <=> ADP + CoA (R00130, EC 2.7.1.24). Catalysed by dephospho-CoA kinase: coaE (CUV01_07420).

## Biotin biosynthesis, pimeloyl-ACP/CoA => biotin (module M00123, complete in this genome)
(1) Pimeloyl-[acyl-carrier protein] <=> 8-Amino-7-oxononanoate. Pimeloyl-[acyl-carrier protein] + L-Alanine <=> 8-Amino-7-oxononanoate + Acyl-carrier protein + CO2 (R10124, EC 2.3.1.47). Catalysed by 8-amino-7-oxononanoate synthase: CUV01_10535.
(2) New starting compound: Pimeloyl-CoA <=> 8-Amino-7-oxononanoate. Pimeloyl-CoA + L-Alanine <=> 8-Amino-7-oxononanoate + CoA + CO2 (R03210, EC 2.3.1.47). Catalysed by 8-amino-7-oxononanoate synthase: CUV01_10535.
(3) 8-Amino-7-oxononanoate <=> 7,8-Diaminononanoate. S-Adenosyl-L-methionine + 8-Amino-7-oxononanoate <=> S-Adenosyl-4-methylthio-2-oxobutanoate + 7,8-Diaminononanoate (R03231, EC 2.6.1.62). Catalysed by adenosylmethionine---8-amino-7-oxononanoate aminotransferase: CUV01_10545.
(4) 7,8-Diaminononanoate <=> Dethiobiotin. ATP + 7,8-Diaminononanoate + CO2 <=> ADP + Orthophosphate + Dethiobiotin (R03182, EC 6.3.3.3). Catalysed by dethiobiotin synthetase: bioD (CUV01_10540).
(5) Dethiobiotin <=> Biotin. Dethiobiotin + Sulfur donor + 2 S-Adenosyl-L-methionine + 2 e- + 2 H+ <=> Biotin + 2 L-Methionine + 2 5'-Deoxyadenosine (R01078, EC 2.8.1.6). Catalysed by biotin synthase: bioB (CUV01_10530).

## Molybdenum cofactor biosynthesis, GTP => molybdenum cofactor (module M00880, complete in this genome)
(1) GTP <=> (8S)-3',8-Cyclo-7,8-dihydroguanosine 5'-triphosphate. GTP + S-Adenosyl-L-methionine + Reduced acceptor <=> (8S)-3',8-Cyclo-7,8-dihydroguanosine 5'-triphosphate + 5'-Deoxyadenosine + L-Methionine + Acceptor (R09394, EC 4.1.99.22). Catalysed by GTP 3',8-cyclase: CUV01_14915.
(2) (8S)-3',8-Cyclo-7,8-dihydroguanosine 5'-triphosphate <=> Precursor Z. (8S)-3',8-Cyclo-7,8-dihydroguanosine 5'-triphosphate + H2O <=> Precursor Z + Diphosphate (R11372, EC 4.6.1.17). Catalysed by cyclic pyranopterin monophosphate synthase: moaC (CUV01_13560).
(3) Precursor Z <=> Molybdopterin. Precursor Z + 2 Thiocarboxy-[sulfur-carrier protein] <=> Molybdopterin + 2 Sulfur-carrier protein (R09395, EC 2.8.1.12). Catalysed by molybdopterin synthase catalytic subunit: CUV01_05450.
(4) Molybdopterin <=> Adenylated molybdopterin. ATP + Molybdopterin <=> Diphosphate + Adenylated molybdopterin (R09726, EC 2.7.7.75). Catalysed by molybdopterin adenylyltransferase: CUV01_03760.
(5) Adenylated molybdopterin <=> Molybdoenzyme molybdenum cofactor. Adenylated molybdopterin + Molybdate <=> Molybdoenzyme molybdenum cofactor + AMP + H2O (R09735, EC 2.10.1.1). Catalysed by molybdopterin molybdotransferase: CUV01_10810, CUV01_13555.

## Adenine ribonucleotide biosynthesis, IMP => ADP,ATP (module M00049, complete in this genome)
(1) IMP <=> N6-(1,2-Dicarboxyethyl)-AMP. GTP + IMP + L-Aspartate <=> GDP + Orthophosphate + N6-(1,2-Dicarboxyethyl)-AMP (R01135, EC 6.3.4.4). Catalysed by adenylosuccinate synthase: CUV01_14190.
(2) N6-(1,2-Dicarboxyethyl)-AMP <=> AMP. N6-(1,2-Dicarboxyethyl)-AMP <=> Fumarate + AMP (R01083, EC 4.3.2.2). Catalysed by adenylosuccinate lyase: CUV01_11880.
(3) AMP <=> ADP. ATP + AMP <=> 2 ADP (R00127, EC 2.7.4.3). Catalysed by adenylate kinase: CUV01_03635.
(4) ADP <=> ATP. ATP + NDP <=> ADP + Nucleoside triphosphate (R00331, EC 2.7.4.6). Catalysed by nucleoside-diphosphate kinase: CUV01_12105.

## C1-unit interconversion, prokaryotes (module M00140, complete in this genome)
(1) Tetrahydrofolate <=> 5,10-Methylenetetrahydrofolate. 5,10-Methylenetetrahydrofolate + Glycine + H2O <=> Tetrahydrofolate + L-Serine (R00945, EC 2.1.2.1). Catalysed by glycine hydroxymethyltransferase: glyA (CUV01_13230), glyA (CUV01_14820).
(2) 5,10-Methylenetetrahydrofolate <=> 5,10-Methenyltetrahydrofolate. 5,10-Methylenetetrahydrofolate + NADP+ <=> 5,10-Methenyltetrahydrofolate + NADPH (R01220, EC 1.5.1.5). Catalysed by methylenetetrahydrofolate dehydrogenase (NADP+) / methenyltetrahydrofolate cyclohydrolase: CUV01_03305.
(3) 5,10-Methenyltetrahydrofolate <=> 10-Formyltetrahydrofolate. 5,10-Methenyltetrahydrofolate + H2O <=> 10-Formyltetrahydrofolate + H+ (R01655, EC 3.5.4.9). Catalysed by methylenetetrahydrofolate dehydrogenase (NADP+) / methenyltetrahydrofolate cyclohydrolase: CUV01_03305.
(4) 10-Formyltetrahydrofolate <=> Tetrahydrofolate. Tetrahydrofolate + Formate + ATP <=> ADP + Orthophosphate + 10-Formyltetrahydrofolate (R00943, EC 6.3.4.3). Catalysed by formate--tetrahydrofolate ligase: CUV01_11515.

## Glycine cleavage system (module M00621, complete in this genome)
(1) Glycine + Lipoylprotein <=> [Protein]-S8-aminomethyldihydrolipoyllysine + CO2 (R03425, EC 1.4.4.2). Catalysed by glycine cleavage system P protein (glycine dehydrogenase): gcvP (CUV01_07750).
(2) [Protein]-S8-aminomethyldihydrolipoyllysine + Tetrahydrofolate <=> Dihydrolipoylprotein + 5,10-Methylenetetrahydrofolate + Ammonia (R04125, EC 2.1.2.10). Catalysed by glycine cleavage system T protein (aminomethyltransferase): gcvT (CUV01_07740).
(3) Dihydrolipoylprotein <=> Lipoylprotein. Dihydrolipoylprotein + NAD+ <=> Lipoylprotein + NADH + H+ (R03815, EC 1.8.1.4). Catalysed by dihydrolipoyl dehydrogenase: lpdA.
(4) From the substrate of step 2: Glycine + Tetrahydrofolate <=> Ammonia + 5,10-Methylenetetrahydrofolate. Glycine + Tetrahydrofolate + NAD+ <=> 5,10-Methylenetetrahydrofolate + Ammonia + CO2 + NADH + H+ (R01221, EC 1.4.1.27). Catalysed by glycine cleavage system P protein (glycine dehydrogenase): gcvP; dihydrolipoyl dehydrogenase: lpdA; glycine cleavage system T protein (aminomethyltransferase): gcvT; glycine cleavage system H protein: gcvH (CUV01_07745).

## Leucine biosynthesis, 2-oxoisovalerate => 2-oxoisocaproate (module M00432, complete in this genome)
(1) 3-Methyl-2-oxobutanoic acid + Acetyl-CoA <=> alpha-Isopropylmalate. alpha-Isopropylmalate + CoA <=> Acetyl-CoA + 3-Methyl-2-oxobutanoic acid + H2O (R01213, EC 2.3.3.13). Catalysed by 2-isopropylmalate synthase: CUV01_14525, CUV01_17070.
(2) alpha-Isopropylmalate => (2R,3S)-3-Isopropylmalate. alpha-Isopropylmalate <=> 2-Isopropylmaleate + H2O (R03968, EC 4.2.1.33). Catalysed by 3-isopropylmalate/(R)-2-methylmalate dehydratase large subunit: leuC (CUV01_10590); 3-isopropylmalate/(R)-2-methylmalate dehydratase small subunit: leuD (CUV01_10580). Then: (2R,3S)-3-Isopropylmalate <=> 2-Isopropylmaleate + H2O (R04001, EC 4.2.1.33). Catalysed by 3-isopropylmalate/(R)-2-methylmalate dehydratase large subunit: leuC; 3-isopropylmalate/(R)-2-methylmalate dehydratase small subunit: leuD.
(3) (2R,3S)-3-Isopropylmalate <=> 4-Methyl-2-oxopentanoate. (2R,3S)-3-Isopropylmalate + NAD+ <=> (2S)-2-Isopropyl-3-oxosuccinate + NADH + H+ (R04426, EC 1.1.1.85). Catalysed by 3-isopropylmalate dehydrogenase: leuB (CUV01_07360). Then: 4-Methyl-2-oxopentanoate + CO2 <=> (2S)-2-Isopropyl-3-oxosuccinate (R01652). Non-enzymatic.

## Fatty acid biosynthesis, initiation (module M00082, complete in this genome)
(1) Acetyl-CoA <=> Malonyl-CoA. ATP + Acetyl-CoA + HCO3- <=> ADP + Orthophosphate + Malonyl-CoA (R00742, EC 6.4.1.2). Catalysed by acetyl-CoA carboxylase, biotin carboxylase subunit: accC (CUV01_15610); acetyl-CoA carboxylase carboxyl transferase subunit alpha: CUV01_05395; acetyl-CoA carboxylase carboxyl transferase subunit beta: CUV01_05495; acetyl-CoA carboxylase biotin carboxyl carrier protein: accB (CUV01_15615).
(2) Malonyl-CoA <=> Malonyl-[acyl-carrier protein]. Malonyl-CoA + Acyl-carrier protein <=> CoA + Malonyl-[acyl-carrier protein] (R01626, EC 2.3.1.39). Catalysed by [acyl-carrier-protein] S-malonyltransferase: fabD (CUV01_15135).
(3) From the substrate of step 1: Acetyl-CoA <=> Acetyl-[acyl-carrier protein]. Reaction R01624. No gene is listed for this step.
(4) Acetyl-[acyl-carrier protein] + Malonyl-[acyl-carrier protein] <=> Acetoacetyl-[acp]. Reaction R04355 (CUV01_01960, fabF), as in step 1 of module M00083.
* Alternative to steps 3-4: Acetyl-CoA + Malonyl-[acyl-carrier protein] <=> Acetoacetyl-[acp]. Acetyl-CoA + Malonyl-[acyl-carrier protein] <=> Acetoacetyl-[acp] + CoA + CO2 (R10707, EC 2.3.1.180). Catalysed by 3-oxoacyl-[acyl-carrier-protein] synthase III: CUV01_01155.

## dTDP-L-Rha biosynthesis, Glc-1P => dTDP-L-Rha (module M00793, complete in this genome)
(1) D-Glucose 1-phosphate <=> dTDP-glucose. dTTP + D-Glucose 1-phosphate <=> Diphosphate + dTDP-glucose (R02328, EC 2.7.7.24). Catalysed by glucose-1-phosphate thymidylyltransferase: rfbA (CUV01_09610).
(2) dTDP-glucose <=> dTDP-4-oxo-6-deoxy-D-glucose. dTDP-glucose <=> dTDP-4-oxo-6-deoxy-D-glucose + H2O (R06513, EC 4.2.1.46). Catalysed by dTDP-glucose 4,6-dehydratase: rfbB (CUV01_09600).
(3) dTDP-4-oxo-6-deoxy-D-glucose <=> dTDP-4-dehydro-beta-L-rhamnose (R06514, EC 5.1.3.13). Catalysed by dTDP-4-dehydrorhamnose 3,5-epimerase: rfbC (CUV01_09595).
(4) dTDP-4-dehydro-beta-L-rhamnose <=> dTDP-L-rhamnose. dTDP-L-rhamnose + NADP+ <=> dTDP-4-dehydro-beta-L-rhamnose + NADPH + H+ (R02777, EC 1.1.1.133). Catalysed by dTDP-4-dehydrorhamnose reductase: rfbD (CUV01_09605).

## Glycogen biosynthesis, glucose-1P => glycogen/starch (module M00854, complete in this genome)
(1) D-Glucose 1-phosphate <=> UDP-glucose. UTP + D-Glucose 1-phosphate <=> Diphosphate + UDP-glucose (R00289, EC 2.7.7.9). Catalysed by UTP--glucose-1-phosphate uridylyltransferase: CUV01_04320, CUV01_06355.
(2) UDP-glucose <=> Amylose. Reaction R00292. No gene is listed for this step.
(3) From the substrate of step 1: D-Glucose 1-phosphate <=> ADP-glucose. ATP + D-Glucose 1-phosphate <=> Diphosphate + ADP-glucose (R00948, EC 2.7.7.27). Catalysed by glucose-1-phosphate adenylyltransferase: glgC (CUV01_08730).
(4) ADP-glucose <=> Amylose. ADP-glucose + Amylose <=> ADP + Amylose (R02421, EC 2.4.1.21). Catalysed by starch synthase: CUV01_08735.
(5) Amylose <=> Starch (R02110, EC 2.4.1.18). Catalysed by 1,4-alpha-glucan branching enzyme: CUV01_08725.
